One subsystem of AGORA2 Klebsiella sp M5al, a genome-scale metabolic model of Klebsiella sp M5al, version 2.01: 7 reactions and 5 genes.
Reactions are grouped by the subsystem they have in other AGORA2 strains.

reaction | equation | compartment | EC | gene rule | PMID
L-Arabinono-1,4-lactone lactonohydrolase | L-Arabinono-1,4-lactone + Water ⇌ L-Arabinonate + proton | cytoplasm | 3.1.1.15 | Klebsiella_sp_M5al__.RAST.CDS.4353 | -
L-ascorbate 6-phosphate lactonase | L-ascorbate-6-phosphate + Water → 3-keto-L-gulonate-6-phosphate + proton | cytoplasm | 3.1.1.- | Klebsiella_sp_M5al__.RAST.CDS.489 | -
galactarate dehydratase | D-Galactarate → 5-Dehydro-4-deoxy-D-glucarate + Water | cytoplasm | 4.2.1.42 | Klebsiella_sp_M5al__.RAST.CDS.4975 | -
5-dehydro-4-deoxyglucarate aldolase | 5-Dehydro-4-deoxy-D-glucarate → 2-Hydroxy-3-oxopropanoate + Pyruvate | cytoplasm | 4.1.2.20 | Klebsiella_sp_M5al__.RAST.CDS.4973 | -
2-dehydro-3-deoxyglucarate aldolase (EC 4.1.2.20) | 2-Hydroxy-3-oxopropanoate + Pyruvate ⇌ 2-Dehydro-3-deoxy-D-glucarate | cytoplasm | 4.1.2.20 | Klebsiella_sp_M5al__.RAST.CDS.4973 | -
glucarate dehydratase | D-glucarate(2-) → 5-Dehydro-4-deoxy-D-glucarate + Water | cytoplasm | 4.2.1.40 | Klebsiella_sp_M5al__.RAST.CDS.4565 | -
D-glucarate hydro-lyase | D-glucarate(2-) → 2-Dehydro-3-deoxy-D-glucarate + Water | cytoplasm | 4.2.1.40 | Klebsiella_sp_M5al__.RAST.CDS.4565 | -

Subsystem: Ascorbate and aldarate metabolism